# Cardiolipin Biosynthesis CL(18:2(9Z,11Z)/18:2(9Z,12Z)/20:4(5Z,8Z,11Z,14Z)/18:2(9Z,11Z)) (SMP0294174)

Organism: Mus musculus
Category: Metabolite Pathway / Metabolic
Propagated by homology from SMP0216587

## Description
Cardiolipin (CL) is an important component of the inner mitochondrial membrane where it constitutes about 20% of the total lipid composition. It is essential for the optimal function of numerous enzymes that are involved in mitochondrial energy metabolism (Wikipedia). Cardiolipin biosynthesis occurs mainly in the mitochondria, but there also exists an alternative synthesis route for CDP-diacylglycerol that takes place in the endoplasmic reticulum. This second route may supplement this pathway. All membrane-localized enzymes are coloured dark green in the image. First, dihydroxyacetone phosphate (or glycerone phosphate) from glycolysis is used by the cytosolic enzyme glycerol-3-phosphate dehydrogenase [NAD(+)] to synthesize sn-glycerol 3-phosphate. Second, the mitochondrial outer membrane enzyme glycerol-3-phosphate acyltransferase esterifies an acyl-group to the sn-1 position of sn-glycerol 3-phosphate to form 1-acyl-sn-glycerol 3-phosphate (lysophosphatidic acid or LPA). Third, the enzyme 1-acyl-sn-glycerol-3-phosphate acyltransferase converts LPA into phosphatidic acid (PA or 1,2-diacyl-sn-glycerol 3-phosphate) by esterifying an acyl-group to the sn-2 position of the glycerol backbone. PA is then transferred to the inner mitochondrial membrane to continue cardiolipin synthesis. Fourth, magnesium-dependent phosphatidate cytidylyltransferase catalyzes the conversion of PA into CDP-diacylglycerol. Fifth, CDP-diacylglycerol--glycerol-3-phosphate 3-phosphatidyltransferase synthesizes phosphatidylglycerophosphate (PGP). Sixth, phosphatidylglycerophosphatase and protein-tyrosine phosphatase dephosphorylates PGP to form phosphatidylglycerol (PG). Last, cardiolipin synthase catalyzes the synthesis of cardiolipin by transferring a phosphatidyl group from a second CDP-diacylglycerol to PG. It requires a divalent metal cation cofactor.

## References
PMID 3027100, PMID 3755721, PMID 3015943, PMID 1721057, PMID 16682971, PMID 16141072